A KEGG organism pathway
Organism: Escherichia coli clone D i2 (Prokaryotes > Bacteria > Enterobacteria > Escherichia) (part 1 of 3)
Derived from the reference map by orthology, which does not show that the pathway is active here.

Reaction sequence 1
(1) L-Glutamate <=> L-Glutamyl-tRNA(Glu). tRNA(Glu) + L-Glutamate + ATP <=> L-Glutamyl-tRNA(Glu) + Diphosphate + AMP (R05578, EC 6.1.1.17). Catalysed by glutamyl-tRNA synthetase: gltX (i02_2732).
(2) L-Glutamyl-tRNA(Glu) <=> (S)-4-Amino-5-oxopentanoate. L-Glutamyl-tRNA(Glu) + NADPH + H+ <=> (S)-4-Amino-5-oxopentanoate + tRNA(Glu) + NADP+ (R04109, EC 1.2.1.70). Catalysed by glutamyl-tRNA reductase: hemA (i02_1498).
(3) (S)-4-Amino-5-oxopentanoate <=> 5-Aminolevulinate. 5-Aminolevulinate <=> (S)-4-Amino-5-oxopentanoate (R02272, EC 5.4.3.8). Catalysed by glutamate-1-semialdehyde 2,1-aminomutase: hemL (i02_0174).
(4) 5-Aminolevulinate <=> Porphobilinogen. 2 5-Aminolevulinate <=> Porphobilinogen + 2 H2O (R00036, EC 4.2.1.24). Catalysed by porphobilinogen synthase: hemB (i02_0459).
(5) Porphobilinogen <=> Hydroxymethylbilane. 4 Porphobilinogen + H2O <=> Hydroxymethylbilane + 4 Ammonia (R00084, EC 2.5.1.61). Catalysed by hydroxymethylbilane synthase: hemC (i02_4317).
(6) Hydroxymethylbilane <=> Uroporphyrinogen III. Hydroxymethylbilane <=> Uroporphyrinogen III + H2O (R03165, EC 4.2.1.75). Catalysed by uroporphyrinogen-III synthase: hemD (i02_4316).
(7) Uroporphyrinogen III <=> Coproporphyrinogen III. Uroporphyrinogen III <=> Coproporphyrinogen III + 4 CO2 (R03197, EC 4.1.1.37). Catalysed by uroporphyrinogen decarboxylase: hemE (i02_4544).
(8) Coproporphyrinogen III <=> Protoporphyrinogen IX. Coproporphyrinogen III + Oxygen <=> Protoporphyrinogen IX + 2 CO2 + 2 H2O (R03220, EC 1.3.3.3). Catalysed by coproporphyrinogen III oxidase: hemF (i02_2767). Alternatively: Coproporphyrinogen III + 2 S-Adenosyl-L-methionine <=> Protoporphyrinogen IX + 2 CO2 + 2 L-Methionine + 2 5'-Deoxyadenosine (R06895, EC 1.3.98.3). Catalysed by oxygen-independent coproporphyrinogen III oxidase: hemN (i02_4409).
(9) Protoporphyrinogen IX <=> Protoporphyrin. Protoporphyrinogen IX + 3 Quinone <=> Protoporphyrin + 3 Hydroquinone (R09489, EC 1.3.5.3). Catalysed by menaquinone-dependent protoporphyrinogen oxidase: hemG (i02_4391).
(10) Protoporphyrin <=> Heme. Protoporphyrin + Fe2+ <=> Heme + 2 H+ (R00310, EC 4.98.1.1). Catalysed by protoporphyrin/coproporphyrin ferrochelatase: hemH (i02_0570).

Reaction sequence 2
(1) Pyruvate <=> (S)-2-Acetolactate. (S)-2-Acetolactate + CO2 <=> 2 Pyruvate (R00226, EC 2.2.1.6). Catalysed by acetolactate synthase I/II/III large subunit: ilvI (i02_0085), ilvB (i02_4188), ilvG (i02_4281); acetolactate synthase I/III small subunit: ilvH (i02_0086), ilvN (i02_4187); acetolactate synthase II small subunit: ilvM (i02_4282).
(2) (S)-2-Acetolactate <=> 3-Hydroxy-3-methyl-2-oxobutanoic acid (R05071, EC 1.1.1.86). Catalysed by ketol-acid reductoisomerase: ilvC (i02_4287).
(3) 3-Hydroxy-3-methyl-2-oxobutanoic acid <=> (R)-2,3-Dihydroxy-3-methylbutanoate. (R)-2,3-Dihydroxy-3-methylbutanoate + NADP+ <=> 3-Hydroxy-3-methyl-2-oxobutanoic acid + NADPH + H+ (R04440, EC 1.1.1.86). Catalysed by ketol-acid reductoisomerase: ilvC.
* Alternative to steps 2-3: (S)-2-Acetolactate => (R)-2,3-Dihydroxy-3-methylbutanoate. (R)-2,3-Dihydroxy-3-methylbutanoate + NADP+ <=> (S)-2-Acetolactate + NADPH + H+ (R04439, EC 1.1.1.86). Catalysed by ketol-acid reductoisomerase: ilvC.
(4) (R)-2,3-Dihydroxy-3-methylbutanoate <=> 3-Methyl-2-oxobutanoic acid. (R)-2,3-Dihydroxy-3-methylbutanoate <=> 3-Methyl-2-oxobutanoic acid + H2O (R04441, EC 4.2.1.9). Catalysed by dihydroxy-acid dehydratase: ilvD (i02_4284).
(5) 3-Methyl-2-oxobutanoic acid <=> L-Valine. L-Valine + 2-Oxoglutarate <=> 3-Methyl-2-oxobutanoic acid + L-Glutamate (R01214, EC 2.6.1.42). Catalysed by branched-chain amino acid aminotransferase: ilvE (i02_4283).
(6) New starting compound: 2-Oxobutanoate <=> (S)-2-Aceto-2-hydroxybutanoate. Pyruvate + 2-Oxobutanoate <=> (S)-2-Aceto-2-hydroxybutanoate + CO2 (R08648, EC 2.2.1.6). Catalysed by acetolactate synthase I/II/III large subunit: ilvI, ilvB, ilvG; acetolactate synthase I/III small subunit: ilvH, ilvN; acetolactate synthase II small subunit: ilvM.
(7) (S)-2-Aceto-2-hydroxybutanoate <=> (R)-3-Hydroxy-3-methyl-2-oxopentanoate (R05069, EC 1.1.1.86). Catalysed by ketol-acid reductoisomerase: ilvC.
(8) (R)-3-Hydroxy-3-methyl-2-oxopentanoate <=> (R)-2,3-Dihydroxy-3-methylpentanoate. (R)-2,3-Dihydroxy-3-methylpentanoate + NADP+ <=> (R)-3-Hydroxy-3-methyl-2-oxopentanoate + NADPH + H+ (R05068, EC 1.1.1.86). Catalysed by ketol-acid reductoisomerase: ilvC.
(9) (R)-2,3-Dihydroxy-3-methylpentanoate <=> (S)-3-Methyl-2-oxopentanoic acid. (R)-2,3-Dihydroxy-3-methylpentanoate <=> (S)-3-Methyl-2-oxopentanoic acid + H2O (R05070, EC 4.2.1.9). Catalysed by dihydroxy-acid dehydratase: ilvD.
(10) (S)-3-Methyl-2-oxopentanoic acid <=> L-Isoleucine. L-Isoleucine + 2-Oxoglutarate <=> (S)-3-Methyl-2-oxopentanoic acid + L-Glutamate (R02199, EC 2.6.1.42). Catalysed by branched-chain amino acid aminotransferase: ilvE.

Reaction sequence 3
(1) 5-Phospho-alpha-D-ribose 1-diphosphate <=> 1-(5-Phospho-D-ribosyl)-ATP. 1-(5-Phospho-D-ribosyl)-ATP + Diphosphate <=> ATP + 5-Phospho-alpha-D-ribose 1-diphosphate (R01071, EC 2.4.2.17). Catalysed by ATP phosphoribosyltransferase: hisG (i02_2346).
(2) 1-(5-Phospho-D-ribosyl)-ATP <=> Phosphoribosyl-AMP. 1-(5-Phospho-D-ribosyl)-ATP + H2O <=> Phosphoribosyl-AMP + Diphosphate (R04035, EC 3.6.1.31). Catalysed by phosphoribosyl-AMP cyclohydrolase / phosphoribosyl-ATP pyrophosphohydrolase: hisI (i02_2353).
(3) Phosphoribosyl-AMP <=> 5-(5-Phospho-D-ribosylaminoformimino)-1-(5-phosphoribosyl)-imidazole-4-carboxamide. Phosphoribosyl-AMP + H2O <=> 5-(5-Phospho-D-ribosylaminoformimino)-1-(5-phosphoribosyl)-imidazole-4-carboxamide (R04037, EC 3.5.4.19). Catalysed by phosphoribosyl-AMP cyclohydrolase / phosphoribosyl-ATP pyrophosphohydrolase: hisI.
(4) 5-(5-Phospho-D-ribosylaminoformimino)-1-(5-phosphoribosyl)-imidazole-4-carboxamide <=> N-(5'-Phospho-D-1'-ribulosylformimino)-5-amino-1-(5''-phospho-D-ribosyl)-4-imidazolecarboxamide (R04640, EC 5.3.1.16). Catalysed by phosphoribosylformimino-5-aminoimidazole carboxamide ribotide isomerase: hisA (i02_2351).
(5) N-(5'-Phospho-D-1'-ribulosylformimino)-5-amino-1-(5''-phospho-D-ribosyl)-4-imidazolecarboxamide <=> D-erythro-1-(Imidazol-4-yl)glycerol 3-phosphate. N-(5'-Phospho-D-1'-ribulosylformimino)-5-amino-1-(5''-phospho-D-ribosyl)-4-imidazolecarboxamide + L-Glutamine <=> D-erythro-1-(Imidazol-4-yl)glycerol 3-phosphate + 1-(5'-Phosphoribosyl)-5-amino-4-imidazolecarboxamide + L-Glutamate (R04558, EC 4.3.2.10). Catalysed by imidazole glycerol-phosphate synthase subunit HisF: hisF (i02_2352); imidazole glycerol-phosphate synthase subunit HisH: hisH (i02_2350).
(6) D-erythro-1-(Imidazol-4-yl)glycerol 3-phosphate <=> 3-(Imidazol-4-yl)-2-oxopropyl phosphate. D-erythro-1-(Imidazol-4-yl)glycerol 3-phosphate <=> 3-(Imidazol-4-yl)-2-oxopropyl phosphate + H2O (R03457, EC 4.2.1.19). Catalysed by imidazoleglycerol-phosphate dehydratase / histidinol-phosphatase: hisB (i02_2349).
(7) 3-(Imidazol-4-yl)-2-oxopropyl phosphate <=> L-Histidinol phosphate. L-Histidinol phosphate + 2-Oxoglutarate <=> 3-(Imidazol-4-yl)-2-oxopropyl phosphate + L-Glutamate (R03243, EC 2.6.1.9). Catalysed by histidinol-phosphate aminotransferase: hisC (i02_2348).
(8) L-Histidinol phosphate <=> L-Histidinol. L-Histidinol phosphate + H2O <=> L-Histidinol + Orthophosphate (R03013, EC 3.1.3.15). Catalysed by imidazoleglycerol-phosphate dehydratase / histidinol-phosphatase: hisB.
(9) L-Histidinol <=> L-Histidinal. L-Histidinol + NAD+ <=> L-Histidinal + NADH + H+ (R03012, EC 1.1.1.23). Catalysed by histidinol dehydrogenase: hisD (i02_2347).
(10) L-Histidinal <=> L-Histidine. L-Histidinal + H2O + NAD+ <=> L-Histidine + NADH + H+ (R01163, EC 1.1.1.23). Catalysed by histidinol dehydrogenase: hisD.

Reaction sequence 4
(1) GTP <=> 2,5-Diamino-6-(5-phospho-D-ribosylamino)pyrimidin-4(3H)-one. GTP + 4 H2O <=> Formate + 2,5-Diamino-6-(5-phospho-D-ribosylamino)pyrimidin-4(3H)-one + 2 Orthophosphate (R00425, EC 3.5.4.25). Catalysed by GTP cyclohydrolase II: ribA (i02_1576).
(2) 2,5-Diamino-6-(5-phospho-D-ribosylamino)pyrimidin-4(3H)-one <=> 5-Amino-6-(5'-phosphoribosylamino)uracil. 2,5-Diamino-6-(5-phospho-D-ribosylamino)pyrimidin-4(3H)-one + H2O <=> 5-Amino-6-(5'-phosphoribosylamino)uracil + Ammonia (R03459, EC 3.5.4.26). Catalysed by diaminohydroxyphosphoribosylaminopyrimidine deaminase / 5-amino-6-(5-phosphoribosylamino)uracil reductase: ribD (i02_0506).
(3) 5-Amino-6-(5'-phosphoribosylamino)uracil <=> 5-Amino-6-(5'-phospho-D-ribitylamino)uracil. 5-Amino-6-(5'-phospho-D-ribitylamino)uracil + NADP+ <=> 5-Amino-6-(5'-phosphoribosylamino)uracil + NADPH + H+ (R03458, EC 1.1.1.193). Catalysed by diaminohydroxyphosphoribosylaminopyrimidine deaminase / 5-amino-6-(5-phosphoribosylamino)uracil reductase: ribD.
(4) 5-Amino-6-(5'-phospho-D-ribitylamino)uracil <=> 5-Amino-6-(1-D-ribitylamino)uracil. 5-Amino-6-(5'-phospho-D-ribitylamino)uracil + H2O <=> 5-Amino-6-(1-D-ribitylamino)uracil + Orthophosphate (R07280, EC 3.1.3.104). Catalysed by FMN hydrolase / 5-amino-6-(5-phospho-D-ribitylamino)uracil phosphatase: i02_0893; FMN hydrolase / 5-amino-6-(5-phospho-D-ribitylamino)uracil phosphatase: yigB (i02_4326).
(5) New starting compound: D-Ribulose 5-phosphate <=> L-3,4-Dihydroxybutan-2-one 4-phosphate. D-Ribulose 5-phosphate <=> L-3,4-Dihydroxybutan-2-one 4-phosphate + Formate (R07281, EC 4.1.99.12). Catalysed by 3,4-dihydroxy 2-butanone 4-phosphate synthase: ribB (i02_3489).
(6) 5-Amino-6-(1-D-ribitylamino)uracil + L-3,4-Dihydroxybutan-2-one 4-phosphate <=> 6,7-Dimethyl-8-(D-ribityl)lumazine. 5-Amino-6-(1-D-ribitylamino)uracil + L-3,4-Dihydroxybutan-2-one 4-phosphate <=> 6,7-Dimethyl-8-(D-ribityl)lumazine + 2 H2O + Orthophosphate (R04457, EC 2.5.1.78). Catalysed by 6,7-dimethyl-8-ribityllumazine synthase: ribH (i02_0507).
(7) 6,7-Dimethyl-8-(D-ribityl)lumazine <=> Riboflavin. 2 6,7-Dimethyl-8-(D-ribityl)lumazine <=> Riboflavin + 5-Amino-6-(1-D-ribitylamino)uracil (R00066, EC 2.5.1.9). Catalysed by riboflavin synthase: ribE (i02_1879).
(8) Riboflavin <=> FMN. ATP + Riboflavin <=> ADP + FMN (R00549, EC 2.7.1.26). Catalysed by riboflavin kinase / FMN adenylyltransferase: ribF (i02_0023).
(9) FMN <=> FAD. ATP + FMN <=> Diphosphate + FAD (R00161, EC 2.7.7.2). Catalysed by riboflavin kinase / FMN adenylyltransferase: ribF.

Reaction sequence 5
(1) Chorismate <=> Isochorismate (R01717, EC 5.4.4.2). Catalysed by isochorismate synthase: entC (i02_0654); menaquinone-specific isochorismate synthase: menF (i02_2608).
(2) Isochorismate <=> 2-Succinyl-5-enolpyruvyl-6-hydroxy-3-cyclohexene-1-carboxylate. Isochorismate + 2-Oxoglutarate <=> 2-Succinyl-5-enolpyruvyl-6-hydroxy-3-cyclohexene-1-carboxylate + CO2 (R08165, EC 2.2.1.9). Catalysed by 2-succinyl-5-enolpyruvyl-6-hydroxy-3-cyclohexene-1-carboxylate synthase: menD (i02_2607).
(3) 2-Succinyl-5-enolpyruvyl-6-hydroxy-3-cyclohexene-1-carboxylate <=> (1R,6R)-6-Hydroxy-2-succinylcyclohexa-2,4-diene-1-carboxylate. 2-Succinyl-5-enolpyruvyl-6-hydroxy-3-cyclohexene-1-carboxylate <=> (1R,6R)-6-Hydroxy-2-succinylcyclohexa-2,4-diene-1-carboxylate + Pyruvate (R08166, EC 4.2.99.20). Catalysed by 2-succinyl-6-hydroxy-2,4-cyclohexadiene-1-carboxylate synthase: yfbB (i02_2606).
(4) (1R,6R)-6-Hydroxy-2-succinylcyclohexa-2,4-diene-1-carboxylate <=> 2-Succinylbenzoate. 2-Succinylbenzoate + H2O <=> (1R,6R)-6-Hydroxy-2-succinylcyclohexa-2,4-diene-1-carboxylate (R04031, EC 4.2.1.113). Catalysed by o-succinylbenzoate synthase: menC (i02_2603).
(5) 2-Succinylbenzoate <=> 2-Succinylbenzoyl-CoA. ATP + 2-Succinylbenzoate + CoA <=> AMP + Diphosphate + 2-Succinylbenzoyl-CoA (R04030, EC 6.2.1.26). Catalysed by o-succinylbenzoate---CoA ligase: menE (i02_2602).
(6) 2-Succinylbenzoyl-CoA <=> 1,4-Dihydroxy-2-naphthoyl-CoA. 2-Succinylbenzoyl-CoA <=> 1,4-Dihydroxy-2-naphthoyl-CoA + H2O (R07263, EC 4.1.3.36). Catalysed by naphthoate synthase: menB (i02_2604).
(7) 1,4-Dihydroxy-2-naphthoyl-CoA <=> 1,4-Dihydroxy-2-naphthoate. 1,4-Dihydroxy-2-naphthoyl-CoA + H2O <=> 1,4-Dihydroxy-2-naphthoate + CoA (R07262, EC 3.1.2.28). Catalysed by 1,4-dihydroxy-2-naphthoyl-CoA hydrolase: ydiI (i02_1903).
(8) 1,4-Dihydroxy-2-naphthoate + all-trans-Polyprenyl diphosphate <=> Demethylmenaquinol. all-trans-Polyprenyl diphosphate + 1,4-Dihydroxy-2-naphthoate <=> Demethylmenaquinol + Diphosphate + CO2 (R10757, EC 2.5.1.74). Catalysed by 1,4-dihydroxy-2-naphthoate polyprenyltransferase: menA (i02_4475).
(9) Demethylmenaquinol <=> Menaquinol. Demethylmenaquinol + S-Adenosyl-L-methionine <=> Menaquinol + S-Adenosyl-L-homocysteine (R09736, EC 2.1.1.163). Catalysed by demethylmenaquinone methyltransferase / 2-methoxy-6-polyprenyl-1,4-benzoquinol methylase: ubiE (i02_4376).

Reaction sequence 6
(1) Chorismate <=> 4-Hydroxybenzoate. 4-Hydroxybenzoate + Pyruvate <=> Chorismate (R01302, EC 4.1.3.40). Catalysed by chorismate lyase: ubiC (i02_4594).
(2) 4-Hydroxybenzoate + all-trans-Polyprenyl diphosphate <=> 4-Hydroxy-3-polyprenylbenzoate. all-trans-Polyprenyl diphosphate + 4-Hydroxybenzoate <=> 4-Hydroxy-3-polyprenylbenzoate + Diphosphate (R05000, EC 2.5.1.39). Catalysed by 4-hydroxybenzoate polyprenyltransferase: ubiA (i02_4595).
(3) 4-Hydroxy-3-polyprenylbenzoate <=> 2-Polyprenylphenol. 2-Polyprenylphenol + CO2 <=> 4-Hydroxy-3-polyprenylbenzoate (R04985, EC 4.1.1.98). Catalysed by 4-hydroxy-3-polyprenylbenzoate decarboxylase: yigC (i02_4384); flavin prenyltransferase: ubiX (i02_2652).
(4) 2-Polyprenylphenol <=> 2-Polyprenyl-6-hydroxyphenol. 2-Polyprenylphenol + NADPH + H+ + Oxygen <=> 2-Polyprenyl-6-hydroxyphenol + NADP+ + H2O (R08768, EC 1.14.13.240). Catalysed by 2-polyprenylphenol 6-hydroxylase: visC (i02_3208).
(5) 2-Polyprenyl-6-hydroxyphenol <=> 2-Polyprenyl-6-methoxyphenol. 2-Polyprenyl-6-hydroxyphenol + S-Adenosyl-L-methionine <=> 2-Polyprenyl-6-methoxyphenol + S-Adenosyl-L-homocysteine (R08769, EC 2.1.1.222). Catalysed by 2-polyprenyl-6-hydroxyphenyl methylase / 3-demethylubiquinone-9 3-methyltransferase: ubiG (i02_2572).
(6) 2-Polyprenyl-6-methoxyphenol <=> 2-Methoxy-6-all-trans-polyprenyl-1,4-benzoquinol. 2-Polyprenyl-6-methoxyphenol + Oxygen <=> 2-Methoxy-6-all-trans-polyprenyl-1,4-benzoquinol + H2O (R12658, EC 1.14.13.-). Catalysed by 2-octaprenyl-6-methoxyphenol hydroxylase: ubiH (i02_3209).
(7) 2-Methoxy-6-all-trans-polyprenyl-1,4-benzoquinol <=> 5-Methoxy-2-methyl-3-(all-trans-polyprenyl)benzene-1,4-diol. S-Adenosyl-L-methionine + 2-Methoxy-6-all-trans-polyprenyl-1,4-benzoquinol <=> S-Adenosyl-L-homocysteine + 5-Methoxy-2-methyl-3-(all-trans-polyprenyl)benzene-1,4-diol (R09737, EC 2.1.1.201). Catalysed by demethylmenaquinone methyltransferase / 2-methoxy-6-polyprenyl-1,4-benzoquinol methylase: ubiE.
(8) 5-Methoxy-2-methyl-3-(all-trans-polyprenyl)benzene-1,4-diol <=> 3-Demethylubiquinol. 5-Methoxy-2-methyl-3-(all-trans-polyprenyl)benzene-1,4-diol + Reduced acceptor + Oxygen <=> 3-Demethylubiquinol + Acceptor + H2O (R12067, EC 1.14.99.60). Catalysed by 3-demethoxyubiquinol 3-hydroxylase: ubiF (i02_0717).
(9) 3-Demethylubiquinol <=> Ubiquinol. S-Adenosyl-L-methionine + 3-Demethylubiquinol <=> S-Adenosyl-L-homocysteine + Ubiquinol (R12657, EC 2.1.1.64). Catalysed by 2-polyprenyl-6-hydroxyphenyl methylase / 3-demethylubiquinone-9 3-methyltransferase: ubiG.

Reaction sequence 7
(1) D-Glyceraldehyde 3-phosphate + Pyruvate <=> 1-Deoxy-D-xylulose 5-phosphate. Pyruvate + D-Glyceraldehyde 3-phosphate <=> 1-Deoxy-D-xylulose 5-phosphate + CO2 (R05636, EC 2.2.1.7). Catalysed by 1-deoxy-D-xylulose-5-phosphate synthase: dxs (i02_0512).
(2) 1-Deoxy-D-xylulose 5-phosphate <=> 2-C-Methyl-D-erythritol 4-phosphate. 2-C-Methyl-D-erythritol 4-phosphate + NADP+ <=> 1-Deoxy-D-xylulose 5-phosphate + NADPH + H+ (R05688, EC 1.1.1.267). Catalysed by 1-deoxy-D-xylulose-5-phosphate reductoisomerase: dxr (i02_0193).
(3) 2-C-Methyl-D-erythritol 4-phosphate <=> 4-(Cytidine 5'-diphospho)-2-C-methyl-D-erythritol. 2-C-Methyl-D-erythritol 4-phosphate + CTP <=> 4-(Cytidine 5'-diphospho)-2-C-methyl-D-erythritol + Diphosphate (R05633, EC 2.7.7.60). Catalysed by 2-C-methyl-D-erythritol 4-phosphate cytidylyltransferase: ispD (i02_3041).
(4) 4-(Cytidine 5'-diphospho)-2-C-methyl-D-erythritol <=> 2-Phospho-4-(cytidine 5'-diphospho)-2-C-methyl-D-erythritol. 4-(Cytidine 5'-diphospho)-2-C-methyl-D-erythritol + ATP <=> 2-Phospho-4-(cytidine 5'-diphospho)-2-C-methyl-D-erythritol + ADP (R05634, EC 2.7.1.148). Catalysed by 4-diphosphocytidyl-2-C-methyl-D-erythritol kinase: ipk (i02_1496).
(5) 2-Phospho-4-(cytidine 5'-diphospho)-2-C-methyl-D-erythritol <=> 2-C-Methyl-D-erythritol 2,4-cyclodiphosphate. 2-Phospho-4-(cytidine 5'-diphospho)-2-C-methyl-D-erythritol <=> 2-C-Methyl-D-erythritol 2,4-cyclodiphosphate + CMP (R05637, EC 4.6.1.12). Catalysed by 2-C-methyl-D-erythritol 2,4-cyclodiphosphate synthase: ispF (i02_3040).
(6) 2-C-Methyl-D-erythritol 2,4-cyclodiphosphate <=> 1-Hydroxy-2-methyl-2-butenyl 4-diphosphate. 2-C-Methyl-D-erythritol 2,4-cyclodiphosphate + 2 Reduced ferredoxin <=> 1-Hydroxy-2-methyl-2-butenyl 4-diphosphate + H2O + 2 Oxidized ferredoxin (R08689, EC 1.17.7.1). Catalysed by (E)-4-hydroxy-3-methylbut-2-enyl-diphosphate synthase: ispG (i02_2833). Alternatively: 1-Hydroxy-2-methyl-2-butenyl 4-diphosphate + H2O + Oxidized flavodoxin <=> 2-C-Methyl-D-erythritol 2,4-cyclodiphosphate + Reduced flavodoxin (R10859, EC 1.17.7.3). Catalysed by (E)-4-hydroxy-3-methylbut-2-enyl-diphosphate synthase: ispG.
(7) 1-Hydroxy-2-methyl-2-butenyl 4-diphosphate <=> Isopentenyl diphosphate. 1-Hydroxy-2-methyl-2-butenyl 4-diphosphate + 2 Reduced ferredoxin + 2 H+ <=> Isopentenyl diphosphate + 2 Oxidized ferredoxin + H2O (R05884, EC 1.17.7.4). Catalysed by 4-hydroxy-3-methylbut-2-en-1-yl diphosphate reductase: ispH (i02_0027).
(8) Isopentenyl diphosphate <=> Dimethylallyl diphosphate (R01123, EC 5.3.3.2). Catalysed by isopentenyl-diphosphate Delta-isomerase: i02_3186.

Reaction sequence 8
(1) L-Glutamyl-tRNA(Glu) <=> (S)-4-Amino-5-oxopentanoate. Reaction R04109 (hemA), as in step 2 of reaction sequence 1.
(2) (S)-4-Amino-5-oxopentanoate <=> 5-Aminolevulinate. Reaction R02272 (hemL), as in step 3 of reaction sequence 1.
(3) 5-Aminolevulinate <=> Porphobilinogen. Reaction R00036 (hemB), as in step 4 of reaction sequence 1.
(4) Porphobilinogen <=> Hydroxymethylbilane. Reaction R00084 (hemC), as in step 5 of reaction sequence 1.
(5) Hydroxymethylbilane <=> Uroporphyrinogen III. Reaction R03165 (hemD), as in step 6 of reaction sequence 1.
(6) Uroporphyrinogen III <=> Precorrin 2. 2 S-Adenosyl-L-methionine + Uroporphyrinogen III <=> 2 S-Adenosyl-L-homocysteine + Precorrin 2 (R03194, EC 2.1.1.107). Catalysed by uroporphyrin-III C-methyltransferase / precorrin-2 dehydrogenase / sirohydrochlorin ferrochelatase: cysG (i02_3816); uroporphyrin-III C-methyltransferase: hemX (i02_4315).
(7) Precorrin 2 <=> Sirohydrochlorin. Precorrin 2 + NAD+ <=> Sirohydrochlorin + NADH + H+ (R03947, EC 1.3.1.76). Catalysed by uroporphyrin-III C-methyltransferase / precorrin-2 dehydrogenase / sirohydrochlorin ferrochelatase: cysG.
(8) Sirohydrochlorin <=> Siroheme. Siroheme + 2 H+ <=> Fe2+ + Sirohydrochlorin (R02864, EC 4.99.1.4). Catalysed by uroporphyrin-III C-methyltransferase / precorrin-2 dehydrogenase / sirohydrochlorin ferrochelatase: cysG.

Reaction sequence 9
(1) Chorismate <=> 4-Hydroxybenzoate. Reaction R01302 (ubiC), as in step 1 of reaction sequence 6.
(2) 4-Hydroxybenzoate + all-trans-Polyprenyl diphosphate <=> 4-Hydroxy-3-polyprenylbenzoate. Reaction R05000 (ubiA), as in step 2 of reaction sequence 6.
(3) 4-Hydroxy-3-polyprenylbenzoate <=> 2-Polyprenylphenol. Reaction R04985 (yigC, ubiX), as in step 3 of reaction sequence 6.
(4) 2-Polyprenylphenol <=> 2-Polyprenyl-6-hydroxyphenol. 2-Polyprenylphenol + Prephenate + Acceptor <=> 2-Polyprenyl-6-hydroxyphenol + Phenylpyruvate + CO2 + Reduced acceptor (R13439, EC 1.97.1.15). Catalysed by 2-(all-trans-polyprenyl)phenol 6-hydroxylase (prephenate) UbiU: yhbU (i02_3601); 2-(all-trans-polyprenyl)phenol 6-hydroxylase (prephenate) UbiV: yhbV (i02_3602).
(5) 2-Polyprenyl-6-hydroxyphenol <=> 2-Polyprenyl-6-methoxyphenol. Reaction R08769 (ubiG), as in step 5 of reaction sequence 6.
(6) 2-Polyprenyl-6-methoxyphenol <=> 2-Methoxy-6-all-trans-polyprenyl-1,4-benzoquinol. 2-Polyprenyl-6-methoxyphenol + Prephenate + Acceptor <=> 2-Methoxy-6-all-trans-polyprenyl-1,4-benzoquinol + Phenylpyruvate + CO2 + Reduced acceptor (R13440, EC 1.97.1.15). Catalysed by 2-(all-trans-polyprenyl)phenol 6-hydroxylase (prephenate) UbiU: yhbU; 2-(all-trans-polyprenyl)phenol 6-hydroxylase (prephenate) UbiV: yhbV.
(7) 2-Methoxy-6-all-trans-polyprenyl-1,4-benzoquinol <=> 5-Methoxy-2-methyl-3-(all-trans-polyprenyl)benzene-1,4-diol. Reaction R09737 (ubiE), as in step 7 of reaction sequence 6.
(8) 5-Methoxy-2-methyl-3-(all-trans-polyprenyl)benzene-1,4-diol <=> 3-Demethylubiquinol. 5-Methoxy-2-methyl-3-(all-trans-polyprenyl)benzene-1,4-diol + Prephenate + Acceptor <=> 3-Demethylubiquinol + Phenylpyruvate + CO2 + Reduced acceptor (R13441, EC 1.97.1.15). Catalysed by 2-(all-trans-polyprenyl)phenol 6-hydroxylase (prephenate) UbiU: yhbU; 2-(all-trans-polyprenyl)phenol 6-hydroxylase (prephenate) UbiV: yhbV.
(9) 3-Demethylubiquinol <=> Ubiquinol. Reaction R12657 (ubiG), as in step 9 of reaction sequence 6.

Reaction sequence 10
(1) Phosphoenolpyruvate + D-Erythrose 4-phosphate <=> 2-Dehydro-3-deoxy-D-arabino-heptonate 7-phosphate. Phosphoenolpyruvate + D-Erythrose 4-phosphate + H2O <=> 2-Dehydro-3-deoxy-D-arabino-heptonate 7-phosphate + Orthophosphate (R01826, EC 2.5.1.54). Catalysed by 3-deoxy-7-phosphoheptulonate synthase: aroG (i02_0797), i02_1114, aroH (i02_1922), aroF (i02_2918).
(2) 2-Dehydro-3-deoxy-D-arabino-heptonate 7-phosphate <=> 3-Dehydroquinate. 2-Dehydro-3-deoxy-D-arabino-heptonate 7-phosphate <=> 3-Dehydroquinate + Orthophosphate (R03083, EC 4.2.3.4). Catalysed by 3-dehydroquinate synthase: aroB (i02_3831).
(3) 3-Dehydroquinate <=> 3-Dehydroshikimate. 3-Dehydroquinate <=> 3-Dehydroshikimate + H2O (R03084, EC 4.2.1.10). Catalysed by 3-dehydroquinate dehydratase I: aroD (i02_1910).
(4) 3-Dehydroshikimate <=> Shikimate. Shikimate + NADP+ <=> 3-Dehydroshikimate + NADPH + H+ (R02413, EC 1.1.1.25, 1.1.1.282). Catalysed by shikimate dehydrogenase: aroE (i02_3724); quinate/shikimate dehydrogenase: aroE (i02_1909).
(5) Shikimate <=> Shikimate 3-phosphate. ATP + Shikimate <=> ADP + Shikimate 3-phosphate (R02412, EC 2.7.1.71). Catalysed by shikimate kinase: aroL (i02_0477), aroK (i02_3832).
(6) Shikimate 3-phosphate <=> 5-O-(1-Carboxyvinyl)-3-phosphoshikimate. Phosphoenolpyruvate + Shikimate 3-phosphate <=> Orthophosphate + 5-O-(1-Carboxyvinyl)-3-phosphoshikimate (R03460, EC 2.5.1.19). Catalysed by 3-phosphoshikimate 1-carboxyvinyltransferase: aroA (i02_0958).
(7) 5-O-(1-Carboxyvinyl)-3-phosphoshikimate <=> Chorismate. 5-O-(1-Carboxyvinyl)-3-phosphoshikimate <=> Chorismate + Orthophosphate (R01714, EC 4.2.3.5). Catalysed by chorismate synthase: aroC (i02_2672).

Reaction sequence 11
(1) Chorismate <=> Anthranilate. Chorismate + Ammonia <=> Anthranilate + Pyruvate + H2O (R00985, EC 4.1.3.27). Catalysed by anthranilate synthase component I: trpE (i02_1561); anthranilate synthase/phosphoribosyltransferase: trpD (i02_1560). Alternatively: Chorismate + L-Glutamine <=> Anthranilate + Pyruvate + L-Glutamate (R00986, EC 4.1.3.27). Catalysed by anthranilate synthase component I: trpE; anthranilate synthase/phosphoribosyltransferase: trpD.
(2) Anthranilate <=> N-(5-Phospho-D-ribosyl)anthranilate. N-(5-Phospho-D-ribosyl)anthranilate + Diphosphate <=> Anthranilate + 5-Phospho-alpha-D-ribose 1-diphosphate (R01073, EC 2.4.2.18). Catalysed by anthranilate synthase/phosphoribosyltransferase: trpD.
(3) N-(5-Phospho-D-ribosyl)anthranilate <=> 1-(2-Carboxyphenylamino)-1-deoxy-D-ribulose 5-phosphate (R03509, EC 5.3.1.24). Catalysed by indole-3-glycerol phosphate synthase / phosphoribosylanthranilate isomerase: trpC (i02_1559).
(4) 1-(2-Carboxyphenylamino)-1-deoxy-D-ribulose 5-phosphate <=> Indoleglycerol phosphate. 1-(2-Carboxyphenylamino)-1-deoxy-D-ribulose 5-phosphate <=> Indoleglycerol phosphate + CO2 + H2O (R03508, EC 4.1.1.48). Catalysed by indole-3-glycerol phosphate synthase / phosphoribosylanthranilate isomerase: trpC.
(5) Indoleglycerol phosphate <=> L-Tryptophan. L-Serine + Indoleglycerol phosphate <=> L-Tryptophan + D-Glyceraldehyde 3-phosphate + H2O (R02722, EC 4.2.1.20). Catalysed by tryptophan synthase alpha chain: trpA (i02_1557); tryptophan synthase beta chain: trpB (i02_1558).

Reaction sequence 12
(1) Acetyl-CoA + Oxaloacetate <=> Citrate. Citrate + CoA <=> Acetyl-CoA + H2O + Oxaloacetate (R00351, EC 2.3.3.1, 2.3.3.5). Catalysed by citrate synthase: gltA (i02_0767); 2-methylcitrate synthase: prpC (i02_0436).
(2) Citrate <=> cis-Aconitate. Citrate <=> cis-Aconitate + H2O (R01325, EC 4.2.1.3). Catalysed by aconitate hydratase 2 / 2-methylisocitrate dehydratase: acnB (i02_0134); aconitate hydratase A / 2-methylisocitrate dehydratase: acnA (i02_1575).
(3) cis-Aconitate <=> Isocitrate. Isocitrate <=> cis-Aconitate + H2O (R01900, EC 4.2.1.3). Catalysed by aconitate hydratase 2 / 2-methylisocitrate dehydratase: acnB; aconitate hydratase A / 2-methylisocitrate dehydratase: acnA.
(4) Isocitrate <=> Glyoxylate. Isocitrate <=> Succinate + Glyoxylate (R00479, EC 4.1.3.1). Catalysed by isocitrate/methylisocitrate lyase: aceA (i02_4562).
(5) Acetyl-CoA + Glyoxylate <=> (S)-Malate. (S)-Malate + CoA <=> Acetyl-CoA + H2O + Glyoxylate (R00472, EC 2.3.3.9). Catalysed by malate synthase: glcB (i02_3396), aceB (i02_4561).
(6) (S)-Malate <=> Oxaloacetate. (S)-Malate + NAD+ <=> Oxaloacetate + NADH + H+ (R00342, EC 1.1.1.37). Catalysed by malate dehydrogenase: mdh (i02_3674).

Reaction sequence 13
(1) L-Aspartate <=> 4-Phospho-L-aspartate. ATP + L-Aspartate <=> ADP + 4-Phospho-L-aspartate (R00480, EC 2.7.2.4). Catalysed by aspartate kinase: lysC (i02_4579); bifunctional aspartokinase / homoserine dehydrogenase 1: thrA (i02_0001); bifunctional aspartokinase / homoserine dehydrogenase 2: metL (i02_4485).
(2) 4-Phospho-L-aspartate <=> L-Aspartate 4-semialdehyde. L-Aspartate 4-semialdehyde + Orthophosphate + NADP+ <=> 4-Phospho-L-aspartate + NADPH + H+ (R02291, EC 1.2.1.11). Catalysed by aspartate-semialdehyde dehydrogenase: asd (i02_3891).
(3) L-Aspartate 4-semialdehyde <=> L-Homoserine. L-Homoserine + NAD+ <=> L-Aspartate 4-semialdehyde + NADH + H+ (R01773, EC 1.1.1.3). Catalysed by bifunctional aspartokinase / homoserine dehydrogenase 1: thrA; bifunctional aspartokinase / homoserine dehydrogenase 2: metL. Alternatively: L-Homoserine + NADP+ <=> L-Aspartate 4-semialdehyde + NADPH + H+ (R01775, EC 1.1.1.3). Catalysed by bifunctional aspartokinase / homoserine dehydrogenase 1: thrA; bifunctional aspartokinase / homoserine dehydrogenase 2: metL.
(4) L-Homoserine <=> O-Phospho-L-homoserine. ATP + L-Homoserine <=> ADP + O-Phospho-L-homoserine (R01771, EC 2.7.1.39). Catalysed by homoserine kinase: thrB (i02_0002).
(5) O-Phospho-L-homoserine <=> L-Threonine. O-Phospho-L-homoserine + H2O <=> L-Threonine + Orthophosphate (R01466, EC 4.2.3.1). Catalysed by threonine synthase: thrC (i02_0003).

Reaction sequence 14
(1) L-Valine <=> 3-Methyl-2-oxobutanoic acid. Reaction R01214 (ilvE), as in step 5 of reaction sequence 2.
(2) 3-Methyl-2-oxobutanoic acid <=> 2-Dehydropantoate. 5,10-Methylenetetrahydrofolate + 3-Methyl-2-oxobutanoic acid + H2O <=> Tetrahydrofolate + 2-Dehydropantoate (R01226, EC 2.1.2.11). Catalysed by 3-methyl-2-oxobutanoate hydroxymethyltransferase: panB (i02_0152).
(3) 2-Dehydropantoate <=> (R)-Pantoate. (R)-Pantoate + NADP+ <=> 2-Dehydropantoate + NADPH + H+ (R02472, EC 1.1.1.169). Catalysed by 2-dehydropantoate 2-reductase: apbA (i02_0517).
(4) New starting compound: L-Aspartate <=> beta-Alanine. L-Aspartate <=> beta-Alanine + CO2 (R00489, EC 4.1.1.11, 4.1.1.15). Catalysed by aspartate 1-decarboxylase: panD (i02_0147); glutamate decarboxylase: gadB (i02_1744), gadA (i02_3997).

The pathway described above: Biosynthesis of secondary metabolites - Escherichia coli clone D i2
KEGG pathway eld01110
Class: Pathway map
